Tyrosine metabolism in Deinococcus radiodurans (strain ATCC 13939 / DSM 20539 / JCM 16871 / LMG 4051 / NBRC 15346 / NCIMB 9279 / R1 / VKM B-1422)
Subsystem of Path2Models BMID000000141241, a genome-scale metabolic model of Deinococcus radiodurans (strain ATCC 13939 / DSM 20539 / JCM 16871 / LMG 4051 / NBRC 15346 / NCIMB 9279 / R1 / VKM B-1422). It holds 23 reactions and 16 genes.
The model assigns no subsystems; reactions are grouped by the KEGG pathway of their KEGG reaction, so a group may be only a fragment of its pathway. Arrows are two-way because the pipeline did not curate directions.

- 2 H(+) + succinate(2-) + NADPH <=> 4-oxobutanoate + H2O + NADP(+) in the intracellular. Succinate-semialdehyde:NADP+ oxidoreductase (EC 1.2.1.16, 1.2.1.79), encoded by DR_A0003 or DR_A0343 or MetaCyc_GH46_3034_MONOMER or MetaCyc_GH46_2694_MONOMER. KEGG R00714.
- H(+) + H(+) + (3E)-5-oxopent-3-ene-1,2,5-tricarboxylate + NADPH <=> 5-Carboxymethyl-2-hydroxymuconic semialdehyde + H2O + NADP(+) in the intracellular. 5-carboxymethyl-2-hydroxymuconic-semialdehyde:NADP+ oxidoreductase (EC 1.1.1.312, 1.2.1.45), encoded by DR_A0220. KEGG R04419.
- 2 H(+) + NADH(2-) + (3E)-5-oxopent-3-ene-1,2,5-tricarboxylate <=> 5-Carboxymethyl-2-hydroxymuconic semialdehyde + H2O + NAD(+) in the intracellular. 5-carboxymethyl-2-hydroxymuconic-semialdehyde:NAD+ oxidoreductase (EC 1.1.1.312, 1.2.1.45, 1.2.1.60), encoded by DR_A0220. KEGG R04418.
- H(+) + 5-Carboxymethyl-2-hydroxymuconic semialdehyde <=> dioxygen + (3,4-dihydroxyphenyl)acetate in the intracellular. 3,4-Dihydroxyphenylacetate:oxygen 2,3-oxidoreductase (decyclizing) (EC 1.13.11.15), encoded by MetaCyc_GH46_2914_MONOMER. KEGG R03303.
- H2O + (3,4-dihydroxyphenyl)acetate + NAD(+) <=> H(+) + NADH(2-) + dioxygen + 4-hydroxyphenylacetate in the intracellular. 4-hydroxyphenylacetate,NADH:oxygen oxidoreductase (3-hydroxylating) (EC 1.14.14.9), encoded by DR_A0223. KEGG R02698.
- 2 H(+) + NADH(2-) + succinate(2-) <=> 4-oxobutanoate + H2O + NAD(+) in the intracellular. Succinate-semialdehyde:NAD+ oxidoreductase (EC 1.2.1.16, 1.2.1.24), encoded by DR_A0003 or DR_A0343. KEGG R00713.
- H2O + (3,4-dihydroxyphenyl)acetate + NAD(+) <=> H(+) + NADH(2-) + 3-hydroxyphenylacetate + dioxygen in the intracellular. 3-Hydroxyphenylacetate,NADH:oxygen oxidoreductase (3-hydroxylating) (EC 1.14.14.9), encoded by DR_A0223. KEGG R03299.
- H2O + dioxygen + L-Normetanephrine <=> NH4(+) + 3-methoxy-4-hydroxyphenylglycolaldehyde + hydrogen peroxide in the intracellular. L-Normetanephrine:oxygen oxidoreductase (deaminating) (copper-containing) (EC 1.4.3.4), encoded by DR_A0274. KEGG R04893.
- H(+) + H2O + dioxygen + Metanephrine <=> H(+) + 3-methoxy-4-hydroxyphenylglycolaldehyde + hydrogen peroxide + methylammonium in the intracellular. L-Metanephrine:oxygen oxidoreductase (deaminating) (flavin-containing) (EC 1.4.3.4), encoded by DR_A0274. KEGG R04894.
- H2O + R-adrenaline + dioxygen <=> 3,4-dihydroxymandelaldehyde + hydrogen peroxide + methylammonium in the intracellular. 4-[(1R)-1-Hydroxy-2-(methylamino)ethyl]-1,2-benzenediol:oxygen oxidoreductase(deaminating)(flavin-containing) (EC 1.4.3.4), encoded by DR_A0274. KEGG R02919.
- H(+) + H2O + dioxygen + noradrenaline <=> H(+) + NH4(+) + 3,4-dihydroxymandelaldehyde + hydrogen peroxide in the intracellular. 4-[(1R)-2-Amino-1-hydroxyethyl]-1,2-benzenediol:oxygen oxidoreductase(deaminating)(flavin-containing) (EC 1.4.3.4), encoded by DR_A0274. KEGG R02532.
- H2O + dopamine + dioxygen <=> 3,4-dihydroxyphenylacetaldehyde + NH4(+) + hydrogen peroxide in the intracellular. 4-(2-Aminoethyl)-1,2-benzenediol:oxygen oxidoreductase(deaminating)(flavin-containing) (EC 1.4.3.21, 1.4.3.4, 1.4.3.6, 1.4.9.2), encoded by DR_A0274. KEGG R04300.
- H2O + 3-methoxytyramine + dioxygen <=> NH4(+) + hydrogen peroxide + (4-hydroxy-3-methoxyphenyl)acetaldehyde in the intracellular. 3-Methoxytyramine:oxygen oxidoreductase (deaminating) (copper-containing) (EC 1.4.3.4), encoded by DR_A0274. KEGG R04890.
- H2O + dioxygen + tyramine <=> NH4(+) + hydrogen peroxide + (4-hydroxyphenyl)acetaldehyde in the intracellular. Tyramine:oxygen oxidoreductase(deaminating)(flavin-containing) (EC 1.4.3.21, 1.4.3.22, 1.4.3.4, 1.4.3.6, 1.4.9.2), encoded by DR_A0274. KEGG R02382.
- H(+) + H2O + dioxygen + L-tyrosine zwitterion <=> H(+) + NH4(+) + 3-(4-hydroxyphenyl)pyruvate + hydrogen peroxide in the intracellular. L-Tyrosine:oxygen oxidoreductase (deaminating) (EC 1.4.3.2), encoded by DR_0623 or DR_2461 or DR_B0011. KEGG R00729.
- 2-oxoglutarate + L-tyrosine zwitterion <=> 3-(4-hydroxyphenyl)pyruvate + L-glutamate in the intracellular. L-tyrosine:2-oxoglutarate aminotransferase (EC 2.6.1.1, 2.6.1.5, 2.6.1.57, 2.6.1.9), encoded by DR_0623 or DR_2461 or DR_B0011. KEGG R00734.
- pyruvate + L-tyrosine zwitterion <=> 3-(4-hydroxyphenyl)pyruvate + L-alanine zwitterion in the intracellular. L-tyrosine:pyruvate aminotransferase (EC 2.6.1.58), encoded by DR_0623 or DR_2461 or DR_B0011. KEGG R09254.
- 4-oxobutanoate + pyruvate <=> 4-hydroxy-2-ketopimelate in the intracellular. 4-hydroxy-2-oxo-heptandioate succinate semialdehyde-lyase (pyruvate-forming) (EC 4.1.2.-, 4.1.2.n4), encoded by DR_A0291 or MetaCyc_GH46_2982_MONOMER. KEGG R01645, R01647.
- 2-oxohept-3-enedioate + H2O <=> 4-hydroxy-2-ketopimelate in the intracellular. R04895 (EC 4.2.1.-), encoded by DR_A0122. KEGG R04895, R06897.
- H2O + 2-Oxohept-3-enedioate <=> 4-hydroxy-2-ketopimelate in the intracellular. R04131 (EC 4.2.1.-), encoded by DR_A0122. KEGG R04131, R04132.
- (3E)-5-oxopent-3-ene-1,2,5-tricarboxylate <=> 5-Carboxy-2-oxohept-3-enedioate in the intracellular. 5-Carboxymethyl-2-hydroxymuconate delta2,delta4-2-oxo,delta3-isomerase (EC 5.3.3.10), encoded by DR_A0227. KEGG R04379.
- H(+) + 5-Carboxy-2-oxohept-3-enedioate <=> CO(2) + 2-oxohept-3-enedioate in the intracellular. 5-oxopent-3-ene-1,2,5-tricarboxylate carboxy-lyase (EC 4.1.1.68), encoded by DR_A0226. KEGG R04380.
- 2-oxohept-3-enedioate <=> 2-Oxohept-3-enedioate in the intracellular. R04134 (EC 5.3.3.-), encoded by DR_A0226. KEGG R04134.